Cysteine and methionine metabolism in Allostigmatella aurantiaca DW4/3-1
Subsystem of KBase model GCF_000165485.1, a genome-scale metabolic model of Allostigmatella aurantiaca DW4/3-1. It holds 21 reactions and 27 genes.
The model file names no subsystems; reactions are grouped by the subsystem or pathway that their identifiers have in BiGG, VMH, KEGG or MetaCyc, so a group may be only a fragment of its pathway.

- Acetyl-CoA + L-Serine => CoA + O-Acetyl-L-serine in the cytosol. acetyl-CoA:L-serine O-acetyltransferase (EC 2.3.1.30), encoded by STAUR_RS18205 and STAUR_RS11540. KEGG R00586.
- H2S + O-Acetyl-L-serine => Acetate + L-Cysteine in the cytosol. O3-acetyl-L-serine:hydrogen-sulfide 2-amino-2-carboxyethyltransferase (EC 2.5.1.47, 2.5.1.65), encoded by (STAUR_RS34510 and STAUR_RS11535 and STAUR_RS23900) or STAUR_RS26020. KEGG R00897.
- H2O + L-Cysteine => NH3 + Pyruvate + H+ + H2S in the cytosol. L-Cysteine hydrogen-sulfide-lyase (deaminating; pyruvate-forming) (EC 4.1.99.1, 4.4.1.1, 4.4.1.28), encoded by STAUR_RS32610. KEGG R00782.
- H2S + O-Succinyl-L-homoserine => Succinate + Homocysteine in the cytosol. O4-succinyl-L-homoserine:hydrogen sulfide S-(3-amino-3-carboxypropyl)transferase (EC 2.5.1.-, 2.5.1.48), encoded by STAUR_RS13725 and STAUR_RS13685 and STAUR_RS35755 and STAUR_RS02545. KEGG R01288.
- Homocysteine + 5-Methyltetrahydropteroyltri-L-glutamate <=> L-Methionine + Tetrahydropteroyltri-L-glutamate in the cytosol. 5-Methyltetrahydropteroyltri-L-glutamate:L-homocysteine S-methyltransferase (EC 2.1.1.14), encoded by STAUR_RS43275. KEGG R04405.
- H2O + ATP + L-Methionine => Phosphate + PPi + S-Adenosyl-L-methionine + H+ in the cytosol. ATP:L-methionine S-adenosyltransferase (EC 2.5.1.6), encoded by STAUR_RS35930. KEGG R00177.
- S-Adenosyl-L-methionine + H+ => CO2 + S-Adenosylmethioninamine in the cytosol. S-adenosyl-L-methionine carboxy-lyase [(5-deoxy-5-adenosyl)(3-aminopropyl)methylsulfonium-forming] (EC 4.1.1.50), encoded by STAUR_RS08825. KEGG R00178.
- Putrescine + S-Adenosylmethioninamine => H+ + 5-Methylthioadenosine + Spermidine in the cytosol. S-Adenosylmethioninamine:putrescine 3-aminopropyltransferase (EC 2.5.1.16), encoded by STAUR_RS08840. KEGG R01920.
- Phosphate + 5-Methylthioadenosine <=> Adenine + methylthioribose-1-phosphate in the cytosol. S-methyl-5'-thioadenosine:phosphate S-methyl-5-thio-alpha-D-ribosyl-transferase (EC 2.4.2.28), encoded by STAUR_RS06440. KEGG R01402.
- methylthioribose-1-phosphate <=> methylthioribulose-1-phosphate in the cytosol. 5-Methylthio-5-deoxy-D-ribose-1-phosphate ketol-isomerase (EC 5.3.1.23), encoded by STAUR_RS06435. KEGG R04420.
- methylthioribulose-1-phosphate => H2O + 2,3-diketo5-methylthio-1-phosphopentane in the cytosol. S-Methyl-5-thio-D-ribulose-1-phosphate hydro-lyase (EC 4.2.1.109), encoded by STAUR_RS29020. KEGG R07392.
- 2,3-diketo5-methylthio-1-phosphopentane <=> 2-Hydroxy-3-keto-5-methylthiopentenyl-1-phosphate in the cytosol. 2,3-diketo-5-methylthiopentyl-1-phosphate keto---enol-isomerase (EC 3.1.3.77, 5.3.2.5), encoded by STAUR_RS29030. KEGG R07393.
- H2O + 2-Hydroxy-3-keto-5-methylthiopentenyl-1-phosphate => Phosphate + 1,2-dihydroxy-3-keto-5-methylthiopentene in the cytosol. 2-hydroxy-5-(methylthio)-3-oxopent-1-enyl phosphate phosphohydrolase (EC 3.1.3.77, 3.1.3.87), encoded by STAUR_RS29030. KEGG R07394.
- O2 + 1,2-dihydroxy-3-keto-5-methylthiopentene => Formate + 2 H+ + 4-methylthio 2-oxobutyrate in the cytosol. 1,2-dihydroxy-5-(methylthio)pent-1-en-3-one:oxygen oxidoreductase (formate-forming) (EC 1.13.11.54), encoded by STAUR_RS29025. KEGG R07364.
- L-Glutamate + 4-methylthio 2-oxobutyrate => 2-Oxoglutarate + L-Methionine in the cytosol. 2-keto-4-methylthiobutyrate transamination (EC 2.6.1.5, 2.6.1.57), no gene assigned. KEGG R07396.
- H2O + L-Methionine + trdox <=> L-Methionine S-oxide + trdrd in the cytosol. L-methionine:oxidized-thioredoxin S-oxidoreductase (EC 1.8.4.13, 1.8.4.14), encoded by STAUR_RS03710 and STAUR_RS24460. KEGG R02025.
- H2S2O3 + O-Acetyl-L-homoserine + trdrd => Acetate + H+ + Sulfite + Homocysteine + trdox in the cytosol. O-acetyl-L-homoserine acetate-lyase (L-homocysteine forming), encoded by STAUR_RS13725 and STAUR_RS13685 and STAUR_RS35755 and STAUR_RS02545. KEGG R02026.
- Homocysteine + 5-Methyltetrahydrofolate <=> L-Methionine + Tetrahydrofolate in the cytosol. 5-Methyltetrahydrofolate:L-homocysteine S-methyltransferase (EC 2.1.1.13), encoded by STAUR_RS13740. KEGG R00946.
- H2O + S-Adenosyl-homocysteine <=> Homocysteine + Adenosine in the cytosol. S-Adenosyl-L-homocysteine hydrolase (EC 3.3.1.1), encoded by STAUR_RS30905 and STAUR_RS09165. KEGG R00192.
- H2S + O-Acetyl-L-homoserine => Acetate + Homocysteine in the cytosol. O-acetyl-L-homoserine:hydrogen sulfide S-(3-amino-3-carboxypropyl)transferase (EC 2.5.1.49, 4.2.99.10), encoded by STAUR_RS13725 and STAUR_RS13685 and STAUR_RS35755 and STAUR_RS02545. KEGG R01287.
- Acetyl-CoA + L-Homoserine => CoA + O-Acetyl-L-homoserine in the cytosol. Acetyl-CoA:L-homoserine O-acetyltransferase (EC 2.3.1.31), encoded by STAUR_RS22735 and STAUR_RS35750. KEGG R01776.

Genes: STAUR_RS18205, STAUR_RS11540, STAUR_RS34510, STAUR_RS11535, STAUR_RS23900, STAUR_RS26020, STAUR_RS29020, STAUR_RS06435, STAUR_RS06440, STAUR_RS13725, STAUR_RS13685, STAUR_RS35755, STAUR_RS02545, STAUR_RS43275, STAUR_RS32610, STAUR_RS35930, STAUR_RS03710, STAUR_RS24460, STAUR_RS22735, STAUR_RS35750, STAUR_RS29025, STAUR_RS13740, STAUR_RS08840, STAUR_RS30905, STAUR_RS09165, STAUR_RS29030, STAUR_RS08825